Path2Models BMID000000140561: Histidine metabolism
Organism: Arcobacter nitrofigilis (strain ATCC 33309 / DSM 7299 / LMG 7604 / NCTC 12251 / CI)
13 reactions and 13 genes.
The model assigns no subsystems; reactions are grouped by the KEGG pathway of their KEGG reaction, so a group may be only a fragment of its pathway. Arrows are two-way because the pipeline did not curate directions.

- NH4(+) + trans-urocanate <=> L-histidine zwitterion in the intracellular. L-histidine ammonia-lyase (urocanate-forming) (EC 4.3.1.3), encoded by Arnit_2323.
- H(+) + L-histidine zwitterion <=> CO(2) + histaminium in the intracellular. L-histidine carboxy-lyase (histamine-forming) (EC 4.1.1.22, 4.1.1.28), encoded by Arnit_1162.
- H2O + L-histidinal + NAD(+) <=> 2 H(+) + NADH(2-) + L-histidine zwitterion in the intracellular. L-histidinal:NAD+ oxidoreductase (EC 1.1.1.23), encoded by Arnit_0643.
- 2 H(+) + NADH(2-) + imidazole-4-acetate <=> imidazole-4-acetaldehyde + H2O + NAD(+) in the intracellular. Imidazole acetaldehyde:NAD+ oxidoreductase (EC 1.2.1.3), encoded by Arnit_0877 or Arnit_2776.
- H(+) + NADH(2-) + L-histidinal <=> L-histidinol(1+) + NAD(+) in the intracellular. L-Histidinol:NAD+ oxidoreductase (EC 1.1.1.23), encoded by Arnit_0643.
- L-histidinol(1+) + phosphate <=> L-histidinol phosphate(1-) + H2O in the intracellular. L-Histidinol-phosphate phosphohydrolase (EC 3.1.3.15), encoded by Arnit_2632.
- 3-(imidazol-4-yl)-2-oxopropyl phosphate(2-) + L-glutamate <=> L-histidinol phosphate(1-) + 2-oxoglutarate in the intracellular. 5-Amino-2-oxopentanoate:2-oxoglutarate aminotransferase (EC 2.6.1.9), encoded by Arnit_0429.
- ATP + 5-phosphoribosyl diphosphate <=> diphosphate(3-) + 1-(5-phospho-D-ribosyl)-ATP in the intracellular. 1-(5-phospho-D-ribosyl)-ATP:diphosphate phospho-alpha-D-ribosyl-transferase (EC 2.4.2.17), encoded by Arnit_0545.
- H(+) + diphosphate(3-) + 1-(5-phosphoribosyl)-5'-AMP <=> 1-(5-phospho-D-ribosyl)-ATP + H2O in the intracellular. Phosphoribosyl-ATP pyrophosphohydrolase (EC 3.6.1.31), encoded by Arnit_0254.
- 3-(imidazol-4-yl)-2-oxopropyl phosphate(2-) + H2O <=> D-erythro-1-(imidazol-4-yl)glycerol 3-phosphate(2-) in the intracellular. D-erythro-1-(Imidazol-4-yl)glycerol 3-phosphate hydro-lyase (EC 4.2.1.19), encoded by Arnit_1955.
- H(+) + D-erythro-1-(imidazol-4-yl)glycerol 3-phosphate(2-) + 5-amino-1-(5-phospho-D-ribosyl)imidazole-4-carboxamide(2-) + L-glutamate <=> 5-[(5-phospho-1-deoxy-D-ribulos-1-ylimino)methylamino]-1-(5-phospho-D-ribosyl)imidazole-4-carboxamide + L-glutamine zwitterion in the intracellular. R04558 (EC 2.4.2.-, 4.1.3.-), encoded by Arnit_0152 or Arnit_0725.
- 1-(5-phospho-D-ribosyl)-5-[(5-phospho-D-ribosylamino)methylideneamino]imidazole-4-carboxamide(4-) <=> 5-[(5-phospho-1-deoxy-D-ribulos-1-ylimino)methylamino]-1-(5-phospho-D-ribosyl)imidazole-4-carboxamide in the intracellular. N-(5'-Phospho-D-ribosylformimino)-5-amino-1- (5''-phospho-D-ribosyl)-4-imidazolecarboxamide ketol-isomerase (EC 5.3.1.16), encoded by Arnit_0723.
- 1-(5-phospho-D-ribosyl)-5-[(5-phospho-D-ribosylamino)methylideneamino]imidazole-4-carboxamide(4-) <=> 1-(5-phosphoribosyl)-5'-AMP + H2O in the intracellular. 1-(5-phospho-D-ribosyl)-AMP 1,6-hydrolase (EC 3.5.4.19), encoded by Arnit_0254.